# Metabolic pathways - Tistrella mobilis (part 3 of 8)
KEGG pathway tmo01100
Organism: Tistrella mobilis (Prokaryotes > Bacteria > Alphaproteobacteria > Tistrella)
Projected from a reference pathway through KEGG orthologs, so not all of it need apply to this organism.

## Adenine ribonucleotide biosynthesis, IMP => ADP,ATP (module M00049, complete in this genome)
4. ADP <=> ATP. ATP + NDP <=> ADP + Nucleoside triphosphate (R00331, EC 2.7.4.6). Catalysed by nucleoside-diphosphate kinase: TMO_1842.

## Glycine cleavage system (module M00621, complete in this genome)
1. Glycine + Lipoylprotein <=> [Protein]-S8-aminomethyldihydrolipoyllysine + CO2 (R03425, EC 1.4.4.2). Catalysed by glycine cleavage system P protein (glycine dehydrogenase) subunit 1: TMO_2788; glycine cleavage system P protein (glycine dehydrogenase) subunit 2: TMO_2787.
2. [Protein]-S8-aminomethyldihydrolipoyllysine + Tetrahydrofolate <=> Dihydrolipoylprotein + 5,10-Methylenetetrahydrofolate + Ammonia (R04125, EC 2.1.2.10). Catalysed by glycine cleavage system T protein (aminomethyltransferase): gcvT (TMO_2790).
3. Dihydrolipoylprotein <=> Lipoylprotein. Dihydrolipoylprotein + NAD+ <=> Lipoylprotein + NADH + H+ (R03815, EC 1.8.1.4). Catalysed by dihydrolipoyl dehydrogenase: TMO_1714, TMO_3004, lpdV.
4. From the substrate of step 2: Glycine + Tetrahydrofolate <=> Ammonia + 5,10-Methylenetetrahydrofolate. Glycine + Tetrahydrofolate + NAD+ <=> 5,10-Methylenetetrahydrofolate + Ammonia + CO2 + NADH + H+ (R01221, EC 1.4.1.27). Catalysed by glycine cleavage system P protein (glycine dehydrogenase) subunit 1: TMO_2788; glycine cleavage system P protein (glycine dehydrogenase) subunit 2: TMO_2787; dihydrolipoyl dehydrogenase: TMO_1714, TMO_3004, lpdV; glycine cleavage system T protein (aminomethyltransferase): gcvT; glycine cleavage system H protein: gcvH (TMO_2789).

## Leucine biosynthesis, 2-oxoisovalerate => 2-oxoisocaproate (module M00432, complete in this genome)
1. 3-Methyl-2-oxobutanoic acid + Acetyl-CoA <=> alpha-Isopropylmalate. alpha-Isopropylmalate + CoA <=> Acetyl-CoA + 3-Methyl-2-oxobutanoic acid + H2O (R01213, EC 2.3.3.13). Catalysed by 2-isopropylmalate synthase: TMO_0013, TMO_0760, leuA (TMO_1017), TMO_2294, TMO_b0581.
2. alpha-Isopropylmalate => (2R,3S)-3-Isopropylmalate. alpha-Isopropylmalate <=> 2-Isopropylmaleate + H2O (R03968, EC 4.2.1.33). Catalysed by 3-isopropylmalate/(R)-2-methylmalate dehydratase large subunit: TMO_1648, leuC (TMO_2851), leuC (TMO_3252), leuC (TMO_b0547), TMO_c0358; 3-isopropylmalate/(R)-2-methylmalate dehydratase small subunit: leuD (TMO_1647), leuD (TMO_2852), acnA (TMO_3060), leuD (TMO_3253), leuD (TMO_b0546), leuD (TMO_c0359). Then: (2R,3S)-3-Isopropylmalate <=> 2-Isopropylmaleate + H2O (R04001, EC 4.2.1.33). Catalysed by 3-isopropylmalate/(R)-2-methylmalate dehydratase large subunit: TMO_1648, leuC, TMO_c0358; 3-isopropylmalate/(R)-2-methylmalate dehydratase small subunit: leuD, acnA.
3. (2R,3S)-3-Isopropylmalate <=> 4-Methyl-2-oxopentanoate. (2R,3S)-3-Isopropylmalate + NAD+ <=> (2S)-2-Isopropyl-3-oxosuccinate + NADH + H+ (R04426, EC 1.1.1.85). Catalysed by 3-isopropylmalate dehydrogenase: leuB (TMO_3254). Then: 4-Methyl-2-oxopentanoate + CO2 <=> (2S)-2-Isopropyl-3-oxosuccinate (R01652). Non-enzymatic.

## Fatty acid biosynthesis, initiation (module M00082, complete in this genome)
1. Acetyl-CoA <=> Malonyl-CoA. ATP + Acetyl-CoA + HCO3- <=> ADP + Orthophosphate + Malonyl-CoA (R00742, EC 6.4.1.2). Catalysed by acetyl-CoA carboxylase, biotin carboxylase subunit: accC (TMO_1151), TMO_c0733; acetyl-CoA carboxylase carboxyl transferase subunit alpha: accA (TMO_0351); acetyl-CoA carboxylase carboxyl transferase subunit beta: accD (TMO_3236); acetyl-CoA carboxylase biotin carboxyl carrier protein: TMO_1152, accB (TMO_c0732), TMO_c0823.
2. Malonyl-CoA <=> Malonyl-[acyl-carrier protein]. Malonyl-CoA + Acyl-carrier protein <=> CoA + Malonyl-[acyl-carrier protein] (R01626, EC 2.3.1.39). Catalysed by [acyl-carrier-protein] S-malonyltransferase: fabD (TMO_1866).
3. From the substrate of step 1: Acetyl-CoA <=> Acetyl-[acyl-carrier protein]. Reaction R01624. No gene is listed for this step.
4. Acetyl-[acyl-carrier protein] + Malonyl-[acyl-carrier protein] <=> Acetoacetyl-[acp]. Reaction R04355 (fabF), as in step 1 of module M00083.
* Alternative to steps 3-4: Acetyl-CoA + Malonyl-[acyl-carrier protein] <=> Acetoacetyl-[acp]. Acetyl-CoA + Malonyl-[acyl-carrier protein] <=> Acetoacetyl-[acp] + CoA + CO2 (R10707, EC 2.3.1.180). Catalysed by 3-oxoacyl-[acyl-carrier-protein] synthase III: fabH (TMO_1810).

## Lipoic acid biosynthesis, plants and bacteria, octanoyl-ACP => dihydrolipoyl-E2/H (module M00881, complete in this genome)
1. Octanoyl-[acp] <=> [Lipoyl-carrier protein E2]-N6-octanoyl-L-lysine. Octanoyl-[acp] + Lipoyl-carrier protein E2 <=> [Lipoyl-carrier protein E2]-N6-octanoyl-L-lysine + Acyl-carrier protein (R12427, EC 2.3.1.181). Catalysed by lipoyl(octanoyl) transferase: lipB (TMO_2593).
2. [Lipoyl-carrier protein E2]-N6-octanoyl-L-lysine <=> Enzyme N6-(dihydrolipoyl)lysine. [Lipoyl-carrier protein E2]-N6-octanoyl-L-lysine + [Fe-S] cluster scaffold protein carrying a [4Fe-4S]2+ cluster + 2 S-Adenosyl-L-methionine + 2 Reduced [2Fe-2S] ferredoxin + 8 H+ <=> Enzyme N6-(dihydrolipoyl)lysine + [Fe-S] cluster scaffold protein + 2 Hydrogen sulfide + 4 Fe2+ + 2 L-Methionine + 2 5'-Deoxyadenosine + 2 Oxidized [2Fe-2S] ferredoxin (R12423, EC 2.8.1.8). Catalysed by lipoyl synthase: lipA (TMO_1713).
3. From the substrate of step 1: Octanoyl-[acp] <=> [Glycine cleavage system H]-N6-octanoyl-L-lysine. Octanoyl-[acp] + Glycine cleavage system H <=> [Glycine cleavage system H]-N6-octanoyl-L-lysine + Acyl-carrier protein (R12428, EC 2.3.1.181). Catalysed by lipoyl(octanoyl) transferase: lipB.
4. [Glycine cleavage system H]-N6-octanoyl-L-lysine <=> Dihydrolipoylprotein. [Glycine cleavage system H]-N6-octanoyl-L-lysine + [Fe-S] cluster scaffold protein carrying a [4Fe-4S]2+ cluster + 2 S-Adenosyl-L-methionine + 2 Reduced [2Fe-2S] ferredoxin + 8 H+ <=> Dihydrolipoylprotein + [Fe-S] cluster scaffold protein + 2 Hydrogen sulfide + 4 Fe2+ + 2 L-Methionine + 2 5'-Deoxyadenosine + 2 Oxidized [2Fe-2S] ferredoxin (R12424, EC 2.8.1.8). Catalysed by lipoyl synthase: lipA.

## Thiamine salvage pathway, HMP/HET => TMP (module M00899, complete in this genome)
1. 5-(2-Hydroxyethyl)-4-methylthiazole <=> 4-Methyl-5-(2-phosphooxyethyl)thiazole. ATP + 5-(2-Hydroxyethyl)-4-methylthiazole <=> ADP + 4-Methyl-5-(2-phosphooxyethyl)thiazole (R04448, EC 2.7.1.50). Catalysed by hydroxyethylthiazole kinase: thiM (TMO_3178).
2. New starting compound: 4-Amino-5-hydroxymethyl-2-methylpyrimidine <=> 4-Amino-2-methyl-5-(phosphooxymethyl)pyrimidine. ATP + 4-Amino-5-hydroxymethyl-2-methylpyrimidine <=> ADP + 4-Amino-2-methyl-5-(phosphooxymethyl)pyrimidine (R03471, EC 2.7.1.49). Catalysed by hydroxymethylpyrimidine/phosphomethylpyrimidine kinase: thiD (TMO_0914), TMO_0915.
3. 4-Amino-2-methyl-5-(phosphooxymethyl)pyrimidine <=> 4-Amino-5-hydroxymethyl-2-methylpyrimidine diphosphate. ATP + 4-Amino-2-methyl-5-(phosphooxymethyl)pyrimidine <=> ADP + 4-Amino-5-hydroxymethyl-2-methylpyrimidine diphosphate (R04509, EC 2.7.4.7). Catalysed by hydroxymethylpyrimidine/phosphomethylpyrimidine kinase: thiD, TMO_0915.
4. 4-Amino-5-hydroxymethyl-2-methylpyrimidine diphosphate + 4-Methyl-5-(2-phosphooxyethyl)thiazole <=> Thiamin monophosphate. 4-Amino-5-hydroxymethyl-2-methylpyrimidine diphosphate + 4-Methyl-5-(2-phosphooxyethyl)thiazole <=> Diphosphate + Thiamin monophosphate (R03223, EC 2.5.1.3). Catalysed by thiamine-phosphate pyrophosphorylase: thiE (TMO_0880), thiE (TMO_3177).

## Serine biosynthesis, glycerate-3P => serine (module M00020, complete in this genome)
1. 3-Phospho-D-glycerate <=> 3-Phosphonooxypyruvate. 3-Phospho-D-glycerate + NAD+ <=> 3-Phosphonooxypyruvate + NADH + H+ (R01513, EC 1.1.1.95). Catalysed by D-3-phosphoglycerate dehydrogenase / 2-oxoglutarate reductase: serA (TMO_0919).
2. 3-Phosphonooxypyruvate <=> O-Phospho-L-serine. O-Phospho-L-serine + 2-Oxoglutarate <=> 3-Phosphonooxypyruvate + L-Glutamate (R04173, EC 2.6.1.52). Catalysed by phosphoserine aminotransferase: serC (TMO_0918).
3. O-Phospho-L-serine <=> L-Serine. O-Phospho-L-serine + H2O <=> L-Serine + Orthophosphate (R00582, EC 3.1.3.3). Catalysed by phosphoserine phosphatase: TMO_d0065.

## Proline biosynthesis, glutamate => proline (module M00015, complete in this genome)
1. L-Glutamate <=> L-Glutamyl 5-phosphate. ATP + L-Glutamate <=> ADP + L-Glutamyl 5-phosphate (R00239, EC 2.7.2.11). Catalysed by glutamate 5-kinase: proB (TMO_2968).
2. L-Glutamyl 5-phosphate <=> L-Glutamate 5-semialdehyde. L-Glutamate 5-semialdehyde + Orthophosphate + NADP+ <=> L-Glutamyl 5-phosphate + NADPH + H+ (R03313, EC 1.2.1.41). Catalysed by glutamate-5-semialdehyde dehydrogenase: proA (TMO_2969).
3. L-Glutamate 5-semialdehyde <=> (S)-1-Pyrroline-5-carboxylate. L-Glutamate 5-semialdehyde <=> (S)-1-Pyrroline-5-carboxylate + H2O (R03314). Non-enzymatic.
4. (S)-1-Pyrroline-5-carboxylate <=> L-Proline. L-Proline + NADP+ <=> (S)-1-Pyrroline-5-carboxylate + NADPH + H+ (R01251, EC 1.5.1.2). Catalysed by pyrroline-5-carboxylate reductase: proC (TMO_0301).

## Propanoyl-CoA metabolism, propanoyl-CoA => succinyl-CoA (module M00741, complete in this genome)
1. Propanoyl-CoA <=> (S)-Methylmalonyl-CoA. ATP + Propanoyl-CoA + HCO3- <=> ADP + Orthophosphate + (S)-Methylmalonyl-CoA (R01859, EC 6.4.1.3). Catalysed by propionyl-CoA carboxylase alpha subunit: TMO_2598; propionyl-CoA carboxylase beta subunit: TMO_2600.
2. (S)-Methylmalonyl-CoA <=> (R)-Methylmalonyl-CoA. (R)-Methylmalonyl-CoA <=> (S)-Methylmalonyl-CoA (R02765, EC 5.1.99.1). Catalysed by methylmalonyl-CoA/ethylmalonyl-CoA epimerase: TMO_1961.
3. (R)-Methylmalonyl-CoA <=> Succinyl-CoA (R00833, EC 5.4.99.2). Catalysed by methylmalonyl-CoA mutase: mutB (TMO_c0831), mutA (TMO_c0832).

## Assimilatory nitrate reduction, nitrate => ammonia (module M00531, complete in this genome)
1. Nitrate <=> Nitrite. Nitrite + Acceptor + H2O <=> Nitrate + Reduced acceptor (R00798, EC 1.7.99.-). Catalysed by nitrate reductase / nitrite oxidoreductase, alpha subunit: narG (TMO_b0451); nitrate reductase / nitrite oxidoreductase, beta subunit: narY (TMO_b0452); assimilatory nitrate reductase catalytic subunit: nasA (TMO_2150); nitrate reductase gamma subunit: narI (TMO_b0454).
2. Nitrite <=> Ammonia. Ammonia + 3 NAD+ + 2 H2O <=> Nitrite + 3 NADH + 3 H+ (R00787, EC 1.7.1.4). Catalysed by nitrite reductase [NAD(P)H] small subunit: nasE (TMO_2149); nitrite reductase [NAD(P)H] large subunit: nasD (TMO_2148). Alternatively: Ammonia + 3 NADP+ + 2 H2O <=> Nitrite + 3 NADPH + 3 H+ (R00789, EC 1.7.1.4). Catalysed by nitrite reductase [NAD(P)H] small subunit: nasE; nitrite reductase [NAD(P)H] large subunit: nasD.

## Phosphatidylcholine (PC) biosynthesis, PE => PC (module M00091, complete in this genome)
1. Phosphatidylethanolamine <=> Phosphatidyl-N-methylethanolamine. S-Adenosyl-L-methionine + Phosphatidylethanolamine <=> S-Adenosyl-L-homocysteine + Phosphatidyl-N-methylethanolamine (R02056, EC 2.1.1.17). Catalysed by phosphatidylethanolamine/phosphatidyl-N-methylethanolamine N-methyltransferase: TMO_1929, rsmA (TMO_c0435), rsmA (TMO_c0677).
2. Phosphatidyl-N-methylethanolamine <=> Phosphatidyl-N-dimethylethanolamine. S-Adenosyl-L-methionine + Phosphatidyl-N-methylethanolamine <=> S-Adenosyl-L-homocysteine + Phosphatidyl-N-dimethylethanolamine (R03424, EC 2.1.1.71). Catalysed by phosphatidylethanolamine/phosphatidyl-N-methylethanolamine N-methyltransferase: TMO_1929, rsmA.
3. Phosphatidyl-N-dimethylethanolamine <=> Phosphatidylcholine. S-Adenosyl-L-methionine + Phosphatidyl-N-dimethylethanolamine <=> S-Adenosyl-L-homocysteine + Phosphatidylcholine (R01320, EC 2.1.1.71). Catalysed by phosphatidylethanolamine/phosphatidyl-N-methylethanolamine N-methyltransferase: TMO_1929, rsmA.

## Arginine biosynthesis, ornithine => arginine (module M00844, complete in this genome)
1. Carbamoyl phosphate + L-Ornithine <=> L-Citrulline. Carbamoyl phosphate + L-Ornithine <=> Orthophosphate + L-Citrulline (R01398, EC 2.1.3.3). Catalysed by ornithine carbamoyltransferase: argF (TMO_0028).
2. L-Citrulline + L-Aspartate <=> N-(L-Arginino)succinate. ATP + L-Citrulline + L-Aspartate <=> AMP + Diphosphate + N-(L-Arginino)succinate (R01954, EC 6.3.4.5). Catalysed by argininosuccinate synthase: argG (TMO_3105).
3. N-(L-Arginino)succinate <=> L-Arginine + Fumarate. N-(L-Arginino)succinate <=> Fumarate + L-Arginine (R01086, EC 4.3.2.1). Catalysed by argininosuccinate lyase: argH (TMO_0127).

## GDP-Man biosynthesis, Fru-6P => GDP-Man (module M01000, complete in this genome)
1. D-Fructose 6-phosphate <=> D-Mannose 6-phosphate. D-Mannose 6-phosphate <=> D-Fructose 6-phosphate (R00772, EC 5.3.1.8). Catalysed by mannose-1-phosphate guanylyltransferase / mannose-6-phosphate isomerase: algA (TMO_0715).
2. D-Mannose 6-phosphate <=> D-Mannose 1-phosphate (R01818, EC 5.4.2.8). Catalysed by phosphomannomutase: exoC (TMO_0579).
3. D-Mannose 1-phosphate <=> GDP-mannose. GTP + D-Mannose 1-phosphate <=> Diphosphate + GDP-mannose (R00885, EC 2.7.7.13). Catalysed by mannose-1-phosphate guanylyltransferase / mannose-6-phosphate isomerase: algA.

## Cysteine biosynthesis, serine => cysteine (module M00021, complete in this genome)
1. L-Serine <=> O-Acetyl-L-serine. L-Serine + Acetyl-CoA <=> O-Acetyl-L-serine + CoA (R00586, EC 2.3.1.30). Catalysed by serine O-acetyltransferase: cysE (TMO_c0668).
2. O-Acetyl-L-serine + Hydrogen sulfide <=> L-Cysteine. O-Acetyl-L-serine + Hydrogen sulfide <=> L-Cysteine + Acetate (R00897, EC 2.5.1.47). Catalysed by cysteine synthase: cysB (TMO_2503), cysK (TMO_3555).

## Polyamine biosynthesis, arginine => ornithine => putrescine (module M00134, complete in this genome)
1. L-Arginine <=> L-Ornithine. L-Arginine + H2O <=> L-Ornithine + Urea (R00551, EC 3.5.3.1). Catalysed by arginase: TMO_a0012.
2. L-Ornithine <=> Putrescine. L-Ornithine <=> Putrescine + CO2 (R00670, EC 4.1.1.17). Catalysed by ornithine decarboxylase: TMO_1581, TMO_1614.

## Cysteine biosynthesis, homocysteine + serine => cysteine (module M00338, complete in this genome)
1. L-Serine + L-Homocysteine <=> L-Cystathionine. L-Serine + L-Homocysteine <=> L-Cystathionine + H2O (R01290, EC 4.2.1.22). Catalysed by cystathionine beta-synthase: cysB (TMO_c0648).
2. L-Cystathionine <=> L-Cysteine. L-Cystathionine + H2O <=> L-Cysteine + Ammonia + 2-Oxobutanoate (R01001, EC 4.4.1.1). Catalysed by cystathionine gamma-lyase: TMO_c0393.

## Glutathione biosynthesis, glutamate => glutathione (module M00118, complete in this genome)
1. L-Glutamate <=> gamma-L-Glutamyl-L-cysteine. ATP + L-Glutamate + L-Cysteine <=> ADP + Orthophosphate + gamma-L-Glutamyl-L-cysteine (R00894, EC 6.3.2.2). Catalysed by glutamate---cysteine ligase: TMO_2821.
2. gamma-L-Glutamyl-L-cysteine <=> Glutathione. ATP + gamma-L-Glutamyl-L-cysteine + Glycine <=> ADP + Orthophosphate + Glutathione (R00497, EC 6.3.2.3). Catalysed by glutathione synthase: gshB (TMO_3463), gshB (TMO_c0728).

## Phosphate acetyltransferase-acetate kinase pathway, acetyl-CoA => acetate (module M00579, complete in this genome)
1. Acetyl-CoA <=> Acetyl phosphate. Acetyl-CoA + Orthophosphate <=> CoA + Acetyl phosphate (R00230, EC 2.3.1.8). Catalysed by phosphate acetyltransferase: TMO_2569.
2. Acetyl phosphate <=> Acetate. ATP + Acetate <=> ADP + Acetyl phosphate (R00315, EC 2.7.2.1). Catalysed by acetate kinase: ackA (TMO_2568).

## CAM (Crassulacean acid metabolism), light (module M00169, complete in this genome)
1. (S)-Malate <=> Pyruvate + CO2. (S)-Malate + NADP+ <=> Pyruvate + CO2 + NADPH + H+ (R00216, EC 1.1.1.40). Catalysed by malate dehydrogenase (oxaloacetate-decarboxylating)(NADP+): maeB (TMO_2592), TMO_3502.
2. Pyruvate <=> Phosphoenolpyruvate. ATP + Pyruvate + Orthophosphate <=> AMP + Phosphoenolpyruvate + Diphosphate (R00206, EC 2.7.9.1). Catalysed by pyruvate, orthophosphate dikinase: ppdK (TMO_1662), TMO_c0266, ppdK (TMO_c0793).

## Proline degradation, proline => glutamate (module M00970, complete in this genome)
1. L-Proline <=> (S)-1-Pyrroline-5-carboxylate. L-Proline + Quinone <=> (S)-1-Pyrroline-5-carboxylate + Hydroquinone (R01253, EC 1.5.5.2). Catalysed by RHH-type transcriptional regulator, proline utilization regulon repressor / proline dehydrogenase / delta 1-pyrroline-5-carboxylate dehydrogenase: putA (TMO_0608).
2. (S)-1-Pyrroline-5-carboxylate <=> L-Glutamate 5-semialdehyde. L-Glutamate 5-semialdehyde <=> (S)-1-Pyrroline-5-carboxylate + H2O (R03314). Non-enzymatic.
3. L-Glutamate 5-semialdehyde <=> L-Glutamate. L-Glutamate 5-semialdehyde + NADP+ + H2O <=> L-Glutamate + NADPH + H+ (R13148, EC 1.2.1.88). Catalysed by RHH-type transcriptional regulator, proline utilization regulon repressor / proline dehydrogenase / delta 1-pyrroline-5-carboxylate dehydrogenase: putA.

## UDP-GlcA/GalA biosynthesis, UDP-Glc => UDP-GlcA => UDP-GalA (module M00999, complete in this genome)
1. UDP-glucose <=> UDP-glucuronate. UDP-glucose + H2O + 2 NAD+ <=> UDP-glucuronate + 2 NADH + 2 H+ (R00286, EC 1.1.1.22). Catalysed by UDPglucose 6-dehydrogenase: rkpK (TMO_0578).
2. UDP-glucuronate <=> UDP-D-galacturonate (R01385, EC 5.1.3.6). Catalysed by UDP-glucuronate 4-epimerase: capI (TMO_0709).

## 3-Hydroxypropionate bi-cycle (module M00376, partly present)
1. Acetyl-CoA <=> Malonyl-CoA. Reaction R00742 (accC, TMO_c0733, accA, accD, TMO_1152, accB, TMO_c0823), as in step 1 of module M00082.
2. Malonyl-CoA <=> 3-Oxopropanoate. Reaction R00740. No gene is listed for this step.
3. 3-Oxopropanoate <=> 3-Hydroxypropanoate. 3-Hydroxypropanoate + NADP+ <=> 3-Oxopropanoate + NADPH + H+ (R09289, EC 1.1.1.-). Catalysed by 3-hydroxy acid dehydrogenase / malonic semialdehyde reductase: ydfG (TMO_1695).
4. 3-Hydroxypropanoate <=> 3-Hydroxypropionyl-CoA. Reaction R09286. No gene is listed for this step.
5. 3-Hydroxypropionyl-CoA <=> Propenoyl-CoA. 3-Hydroxypropionyl-CoA <=> Propenoyl-CoA + H2O (R03045, EC 4.2.1.17). Catalysed by enoyl-CoA hydratase: TMO_3563.
6. Propenoyl-CoA <=> Propanoyl-CoA. Propanoyl-CoA + NADP+ <=> Propenoyl-CoA + NADPH + H+ (R00919, EC 1.3.1.-). Catalysed by acrylyl-CoA reductase (NADPH): yhdH (TMO_1492).
7. Propanoyl-CoA <=> (S)-Methylmalonyl-CoA. Reaction R01859 (TMO_2598, TMO_2600), as in step 1 of module M00741.
8. (S)-Methylmalonyl-CoA <=> (R)-Methylmalonyl-CoA. Reaction R02765 (TMO_1961), as in step 2 of module M00741.
9. (R)-Methylmalonyl-CoA <=> Succinyl-CoA. Reaction R00833 (mutB, mutA), as in step 3 of module M00741.
10. Succinyl-CoA <=> Succinate. Reaction R00406. No gene is listed for this step.
11. Succinate <=> Fumarate. Reaction R02164 (sdhA, sdhB, sdhC, sdhD), as in step 8 of module M00009.
12. Fumarate <=> (S)-Malate. Reaction R01082 (TMO_0081), as in step 9 of module M00009.
13. (S)-Malate <=> L-Malyl-CoA. Reaction R00406. No gene is listed for this step.
14. L-Malyl-CoA <=> Acetyl-CoA + Glyoxylate (R00473, EC 4.1.3.24). Catalysed by malyl-CoA/(S)-citramalyl-CoA lyase: citE (TMO_0350).
15. From the product of step 6: Propanoyl-CoA <=> L-erythro-3-Methylmalyl-CoA. Propanoyl-CoA + Glyoxylate <=> L-erythro-3-Methylmalyl-CoA (R00934, EC 4.1.3.24). Catalysed by malyl-CoA/(S)-citramalyl-CoA lyase: citE.
16. L-erythro-3-Methylmalyl-CoA <=> 2-Methylfumaryl-CoA. L-erythro-3-Methylmalyl-CoA <=> 2-Methylfumaryl-CoA + H2O (R05076, EC 4.2.1.148). Catalysed by 2-methylfumaryl-CoA hydratase: TMO_3272.
17. 2-Methylfumaryl-CoA <=> 3-Methylfumaryl-CoA. Reaction R09283. No gene is listed for this step.
18. 3-Methylfumaryl-CoA <=> (3S)-Citramalyl-CoA. 3-Methylfumaryl-CoA + H2O <=> (3S)-Citramalyl-CoA (R09282, EC 4.2.1.153). Catalysed by 3-methylfumaryl-CoA hydratase: htd2 (TMO_0524).
19. (3S)-Citramalyl-CoA <=> Acetyl-CoA + Pyruvate (R00237, EC 4.1.3.25). Catalysed by malyl-CoA/(S)-citramalyl-CoA lyase: citE; (S)-citramalyl-CoA lyase: TMO_b0387, citE (TMO_d0041).

## Ethylmalonyl pathway (module M00373, partly present)
1. Acetyl-CoA <=> Acetoacetyl-CoA. Reaction R00238 (phaA, TMO_2578, TMO_a0517, TMO_b0560, TMO_c0429, TMO_c0870, TMO_2408, fadA), as in step 28 of module M00087.
2. Acetoacetyl-CoA <=> (R)-3-Hydroxybutanoyl-CoA. (R)-3-Hydroxybutanoyl-CoA + NADP+ <=> Acetoacetyl-CoA + NADPH + H+ (R01977, EC 1.1.1.36). Catalysed by acetoacetyl-CoA reductase: phbB (TMO_0153).
3. (R)-3-Hydroxybutanoyl-CoA <=> Crotonoyl-CoA. (R)-3-Hydroxybutanoyl-CoA <=> Crotonoyl-CoA + H2O (R03027, EC 4.2.1.55). Catalysed by 3-hydroxybutyryl-CoA dehydratase: TMO_2893.
4. Crotonoyl-CoA <=> (2S)-Ethylmalonyl-CoA. (2S)-Ethylmalonyl-CoA + NADP+ <=> Crotonoyl-CoA + CO2 + NADPH + H+ (R09291, EC 1.3.1.85). Catalysed by crotonyl-CoA carboxylase/reductase: TMO_0119.
5. (2S)-Ethylmalonyl-CoA <=> (2R)-Ethylmalonyl-CoA (R09979, EC 5.1.99.1). Catalysed by methylmalonyl-CoA/ethylmalonyl-CoA epimerase: TMO_1961.
6. (2R)-Ethylmalonyl-CoA <=> (2S)-Methylsuccinyl-CoA (R09292, EC 5.4.99.63). Catalysed by ethylmalonyl-CoA mutase: meaA (TMO_0118).
7. (2S)-Methylsuccinyl-CoA <=> 2-Methylfumaryl-CoA. (2S)-Methylsuccinyl-CoA + Electron-transferring flavoprotein <=> 2-Methylfumaryl-CoA + Reduced electron-transferring flavoprotein (R09293, EC 1.3.8.12). Catalysed by (2S)-methylsuccinyl-CoA dehydrogenase: TMO_0120.
8. 2-Methylfumaryl-CoA <=> L-erythro-3-Methylmalyl-CoA. Reaction R05076 (TMO_3272), as in step 16 of module M00376.
9. L-erythro-3-Methylmalyl-CoA <=> Propanoyl-CoA + Glyoxylate. Reaction R00934 (citE), as in step 15 of module M00376.
10. Glyoxylate <=> L-Malyl-CoA. Reaction R00473 (citE), as in step 14 of module M00376.
11. L-Malyl-CoA <=> (S)-Malate. Reaction R10612. No gene is listed for this step.
12. From the product of step 9: Propanoyl-CoA <=> (S)-Methylmalonyl-CoA. Reaction R01859 (TMO_2598, TMO_2600), as in step 1 of module M00741.
13. (S)-Methylmalonyl-CoA <=> (R)-Methylmalonyl-CoA. Reaction R02765 (TMO_1961), as in step 2 of module M00741.
14. (R)-Methylmalonyl-CoA <=> Succinyl-CoA. Reaction R00833 (mutB, mutA), as in step 3 of module M00741.

## Cobalamin biosynthesis, anaerobic, uroporphyrinogen III => sirohydrochlorin => cobyrinate a,c-diamide (module M00924, partly present)
1. Uroporphyrinogen III <=> Precorrin 2. 2 S-Adenosyl-L-methionine + Uroporphyrinogen III <=> 2 S-Adenosyl-L-homocysteine + Precorrin 2 (R03194, EC 2.1.1.107). Catalysed by uroporphyrin-III C-methyltransferase / precorrin-2 dehydrogenase / sirohydrochlorin ferrochelatase: cysG (TMO_2152); uroporphyrin-III C-methyltransferase: cobA (TMO_2768).
2. Precorrin 2 <=> Sirohydrochlorin. Precorrin 2 + NAD+ <=> Sirohydrochlorin + NADH + H+ (R03947, EC 1.3.1.76). Catalysed by uroporphyrin-III C-methyltransferase / precorrin-2 dehydrogenase / sirohydrochlorin ferrochelatase: cysG; precorrin-2 dehydrogenase: cysG (TMO_2335).
3. Sirohydrochlorin <=> Cobalt-sirohydrochlorin. Sirohydrochlorin + Cobalt ion <=> Cobalt-sirohydrochlorin + 2 H+ (R05807, EC 4.99.1.3). Catalysed by sirohydrochlorin cobaltochelatase: cbiX (TMO_2777).
4. Cobalt-sirohydrochlorin <=> Cobalt-factor III. Cobalt-sirohydrochlorin + S-Adenosyl-L-methionine <=> Cobalt-factor III + S-Adenosyl-L-homocysteine (R05808, EC 2.1.1.151). Catalysed by precorrin-2/cobalt-factor-2 C20-methyltransferase: cobI (TMO_2774).
5. Cobalt-factor III <=> Cobalt-precorrin 4. S-Adenosyl-L-methionine + Cobalt-factor III + Reduced acceptor <=> S-Adenosyl-L-homocysteine + Cobalt-precorrin 4 + Acceptor (R11580, EC 2.1.1.272). Catalysed by cobalt-precorrin 5A hydrolase / cobalt-factor III methyltransferase / precorrin-3B C17-methyltransferase: cobJ (TMO_2773).
6. Cobalt-precorrin 4 <=> Cobalt-precorrin 5A. Cobalt-precorrin 4 + S-Adenosyl-L-methionine <=> Cobalt-precorrin 5A + S-Adenosyl-L-homocysteine (R05810, EC 2.1.1.271). Catalysed by precorrin-4/cobalt-precorrin-4 C11-methyltransferase: cobM (TMO_2772).
7. Cobalt-precorrin 5A <=> Cobalt-precorrin 5B. Cobalt-precorrin 5A + H2O <=> Cobalt-precorrin 5B + Acetaldehyde (R07772, EC 3.7.1.12). Catalysed by cobalt-precorrin 5A hydrolase / cobalt-factor III methyltransferase / precorrin-3B C17-methyltransferase: cobJ.
8. Cobalt-precorrin 5B <=> Cobalt-precorrin 6. Cobalt-precorrin 5B + S-Adenosyl-L-methionine <=> Cobalt-precorrin 6 + S-Adenosyl-L-homocysteine (R07773, EC 2.1.1.195). Catalysed by cobalt-precorrin-5B (C1)-methyltransferase: cbiD (TMO_2769).
9. Cobalt-precorrin 6 <=> Cobalt-dihydro-precorrin 6. Cobalt-precorrin 6 + NADH + H+ <=> Cobalt-dihydro-precorrin 6 + NAD+ (R05812, EC 1.3.1.106). Catalysed by precorrin-6A/cobalt-precorrin-6A reductase: cobK (TMO_2770).
10. Cobalt-dihydro-precorrin 6 <=> Cobalt-precorrin 7. Cobalt-dihydro-precorrin 6 + S-Adenosyl-L-methionine <=> Cobalt-precorrin 7 + S-Adenosyl-L-homocysteine + CO2 (R07774, EC 2.1.1.196). Catalysed by precorrin-6B C5,15-methyltransferase / cobalt-precorrin-6B C5,C15-methyltransferase: cobL (TMO_2775).
11. Cobalt-precorrin 7 <=> Cobalt-precorrin 8. Cobalt-precorrin 7 + S-Adenosyl-L-methionine <=> Cobalt-precorrin 8 + S-Adenosyl-L-homocysteine (R07775, EC 2.1.1.289). Catalysed by precorrin-6B C5,15-methyltransferase / cobalt-precorrin-6B C5,C15-methyltransferase: cobL.
12. Cobalt-precorrin 8 <=> Cobyrinate (R05814, EC 5.4.99.60). Catalysed by precorrin-8X/cobalt-precorrin-8 methylmutase: cobH (TMO_2776).
13. Cobyrinate <=> Cob(II)yrinate a,c diamide. Cobyrinate + 2 L-Glutamine + 2 ATP + 2 H2O <=> Cob(II)yrinate a,c diamide + 2 L-Glutamate + 2 ADP + 2 Orthophosphate (R05815, EC 6.3.5.11). Catalysed by cobyrinic acid a,c-diamide synthase: cobB (TMO_2767).

## Reductive pentose phosphate cycle (Calvin cycle) (module M00165, partly present)
1. CO2 + D-Ribulose 1,5-bisphosphate <=> 3-Phospho-D-glycerate. Reaction R00024. No gene is listed for this step.
2. 3-Phospho-D-glycerate <=> 3-Phospho-D-glyceroyl phosphate. Reaction R01512 (TMO_0883), as in step 3 of module M00002.
3. 3-Phospho-D-glyceroyl phosphate <=> D-Glyceraldehyde 3-phosphate. Reaction R01061 (TMO_0884), as in step 2 of module M00002.
4. D-Glyceraldehyde 3-phosphate <=> Glycerone phosphate. Reaction R01015 (tpiA), as in step 1 of module M00002.
5. D-Glyceraldehyde 3-phosphate + Glycerone phosphate <=> D-Fructose 1,6-bisphosphate. D-Fructose 1,6-bisphosphate <=> Glycerone phosphate + D-Glyceraldehyde 3-phosphate (R01068, EC 4.1.2.13). Catalysed by fructose-bisphosphate aldolase, class I: fbaB (TMO_0881).
6. D-Fructose 1,6-bisphosphate <=> D-Fructose 6-phosphate. D-Fructose 1,6-bisphosphate + H2O <=> D-Fructose 6-phosphate + Orthophosphate (R00762, EC 3.1.3.11). Catalysed by fructose-1,6-bisphosphatase II / sedoheptulose-1,7-bisphosphatase: ywjI (TMO_1942).
7. D-Fructose 6-phosphate + D-Glyceraldehyde 3-phosphate <=> D-Erythrose 4-phosphate + D-Xylulose 5-phosphate. Reaction R01067 (cbbT), as in step 1 of module M00007.
8. D-Erythrose 4-phosphate + Glycerone phosphate <=> Sedoheptulose 1,7-bisphosphate. Sedoheptulose 1,7-bisphosphate <=> Glycerone phosphate + D-Erythrose 4-phosphate (R01829, EC 4.1.2.13). Catalysed by fructose-bisphosphate aldolase, class I: fbaB.
9. From the product of step 7: D-Erythrose 4-phosphate + D-Fructose 6-phosphate <=> Sedoheptulose 7-phosphate + D-Glyceraldehyde 3-phosphate. Reaction R08575 (TMO_2990), as in step 2 of module M00007.
10. From the product of step 8: Sedoheptulose 1,7-bisphosphate <=> Sedoheptulose 7-phosphate. Sedoheptulose 1,7-bisphosphate + H2O <=> Sedoheptulose 7-phosphate + Orthophosphate (R01845, EC 3.1.3.11, 3.1.3.37). Catalysed by fructose-1,6-bisphosphatase II / sedoheptulose-1,7-bisphosphatase: ywjI.
11. Sedoheptulose 7-phosphate + D-Glyceraldehyde 3-phosphate <=> D-Ribose 5-phosphate + D-Xylulose 5-phosphate. Reaction R01641 (cbbT), as in step 3 of module M00007.
12. D-Ribose 5-phosphate <=> D-Ribulose 5-phosphate. Reaction R01056 (ywlF), as in step 5 of module M00007.
13. From the product of step 11: D-Xylulose 5-phosphate <=> D-Ribulose 5-phosphate. Reaction R01529 (TMO_0102), as in step 4 of module M00007.
14. D-Ribulose 5-phosphate <=> D-Ribulose 1,5-bisphosphate. Reaction R01523. No gene is listed for this step.

## Heme biosynthesis, plants and bacteria, glutamate => heme (module M00121, partly present)
1. L-Glutamate <=> L-Glutamyl-tRNA(Glu). tRNA(Glu) + L-Glutamate + ATP <=> L-Glutamyl-tRNA(Glu) + Diphosphate + AMP (R05578, EC 6.1.1.17). Catalysed by glutamyl-tRNA synthetase: TMO_1765, TMO_2298.
2. L-Glutamyl-tRNA(Glu) <=> (S)-4-Amino-5-oxopentanoate. Reaction R04109. No gene is listed for this step.
3. (S)-4-Amino-5-oxopentanoate <=> 5-Aminolevulinate. Reaction R02272. No gene is listed for this step.
4. 5-Aminolevulinate <=> Porphobilinogen. Reaction R00036 (hemB), as in step 2 of module M00868.
5. Porphobilinogen <=> Hydroxymethylbilane. Reaction R00084 (TMO_0085), as in step 3 of module M00868.
6. Hydroxymethylbilane <=> Uroporphyrinogen III. Reaction R03165 (hemD), as in step 4 of module M00868.
7. Uroporphyrinogen III <=> Coproporphyrinogen III. Reaction R03197 (TMO_2550, hemE), as in step 5 of module M00868.
8. Coproporphyrinogen III <=> Protoporphyrinogen IX. Reaction R03220 (hemF), as in step 6 of module M00868. Alternatively: Coproporphyrinogen III + 2 S-Adenosyl-L-methionine <=> Protoporphyrinogen IX + 2 CO2 + 2 L-Methionine + 2 5'-Deoxyadenosine (R06895, EC 1.3.98.3). Catalysed by oxygen-independent coproporphyrinogen III oxidase: hemN (TMO_0440).
9. Protoporphyrinogen IX <=> Protoporphyrin. Reaction R03222 (TMO_c0549), as in step 7 of module M00868. Alternatively: Protoporphyrinogen IX + 3 Acceptor <=> Protoporphyrin + 3 Reduced acceptor (R12605, EC 1.3.99.-). Catalysed by protoporphyrinogen IX oxidase: TMO_3407, TMO_b0595.
10. Protoporphyrin <=> Heme. Reaction R00310 (hemH), as in step 8 of module M00868.

## Tetrahydrofolate biosynthesis, GTP => THF (module M00126, partly present)
1. GTP <=> Formamidopyrimidine nucleoside triphosphate. Reaction R00428 (folE, TMO_0526), as in step 1 of module M00988.
2. Formamidopyrimidine nucleoside triphosphate <=> 2,5-Diaminopyrimidine nucleoside triphosphate. Reaction R05046 (folE, TMO_0526), as in step 2 of module M00988.
3. 2,5-Diaminopyrimidine nucleoside triphosphate <=> 2,5-Diamino-6-(5'-triphosphoryl-3',4'-trihydroxy-2'-oxopentyl)-amino-4-oxopyrimidine. Reaction R05048 (folE, TMO_0526), as in step 3 of module M00988.
4. 2,5-Diamino-6-(5'-triphosphoryl-3',4'-trihydroxy-2'-oxopentyl)-amino-4-oxopyrimidine <=> 7,8-Dihydroneopterin 3'-triphosphate. Reaction R04639 (folE, TMO_0526), as in step 4 of module M00988.
5. 7,8-Dihydroneopterin 3'-triphosphate <=> Dihydroneopterin phosphate. Reaction R04638. No gene is listed for this step.
6. Dihydroneopterin phosphate <=> 7,8-Dihydroneopterin. Reaction R04621. No gene is listed for this step.
7. 7,8-Dihydroneopterin <=> 6-(Hydroxymethyl)-7,8-dihydropterin. 7,8-Dihydroneopterin <=> Glycolaldehyde + 6-(Hydroxymethyl)-7,8-dihydropterin (R03504, EC 4.1.2.25). Catalysed by 7,8-dihydroneopterin aldolase/epimerase/oxygenase: folB (TMO_c0129).
8. 6-(Hydroxymethyl)-7,8-dihydropterin <=> 6-Hydroxymethyl-7,8-dihydropterin diphosphate. ATP + 6-(Hydroxymethyl)-7,8-dihydropterin <=> AMP + 6-Hydroxymethyl-7,8-dihydropterin diphosphate (R03503, EC 2.7.6.3). Catalysed by 2-amino-4-hydroxy-6-hydroxymethyldihydropteridine diphosphokinase: folK (TMO_1589).
9. From the product of step 7: 6-(Hydroxymethyl)-7,8-dihydropterin <=> Dihydropteroate. 6-(Hydroxymethyl)-7,8-dihydropterin + 4-Aminobenzoate <=> Dihydropteroate + H2O (R03066, EC 2.5.1.15). Catalysed by dihydropteroate synthase: folP (TMO_0912).
10. From the product of step 8: 6-Hydroxymethyl-7,8-dihydropterin diphosphate <=> Dihydropteroate. 6-Hydroxymethyl-7,8-dihydropterin diphosphate + 4-Aminobenzoate <=> Diphosphate + Dihydropteroate (R03067, EC 2.5.1.15). Catalysed by dihydropteroate synthase: folP.
11. Dihydropteroate <=> Dihydrofolate. ATP + Dihydropteroate + L-Glutamate <=> ADP + Orthophosphate + Dihydrofolate (R02237, EC 6.3.2.12, 6.3.2.17). Catalysed by dihydrofolate synthase / folylpolyglutamate synthase: TMO_3237, TMO_3240.
12. Dihydrofolate <=> Tetrahydrofolate. Reaction R00936 or R00939. No gene is listed for this step.

## KDO2-lipid A biosynthesis, Raetz pathway, LpxL-LpxM type (module M00060, partly present)
1. UDP-N-acetyl-alpha-D-glucosamine <=> UDP-3-O-(3-hydroxytetradecanoyl)-N-acetylglucosamine. (3R)-3-Hydroxytetradecanoyl-[acyl-carrier protein] + UDP-N-acetyl-alpha-D-glucosamine <=> Acyl-carrier protein + UDP-3-O-(3-hydroxytetradecanoyl)-N-acetylglucosamine (R04567, EC 2.3.1.129). Catalysed by UDP-N-acetylglucosamine acyltransferase: lpxA (TMO_1770).
2. UDP-3-O-(3-hydroxytetradecanoyl)-N-acetylglucosamine <=> UDP-3-O-(3-hydroxytetradecanoyl)-D-glucosamine. UDP-3-O-(3-hydroxytetradecanoyl)-N-acetylglucosamine + H2O <=> UDP-3-O-(3-hydroxytetradecanoyl)-D-glucosamine + Acetate (R04587, EC 3.5.1.108). Catalysed by UDP-3-O-[3-hydroxymyristoyl] N-acetylglucosamine deacetylase: lpxC (TMO_c0234).
3. UDP-3-O-(3-hydroxytetradecanoyl)-D-glucosamine <=> UDP-2,3-bis(3-hydroxytetradecanoyl)glucosamine. UDP-3-O-(3-hydroxytetradecanoyl)-D-glucosamine + (3R)-3-Hydroxytetradecanoyl-[acyl-carrier protein] <=> UDP-2,3-bis(3-hydroxytetradecanoyl)glucosamine + Acyl-carrier protein (R04550, EC 2.3.1.191). Catalysed by UDP-3-O-[3-hydroxymyristoyl] glucosamine N-acyltransferase: lpxD (TMO_1772).
4. UDP-2,3-bis(3-hydroxytetradecanoyl)glucosamine <=> Lipid X. UDP-2,3-bis(3-hydroxytetradecanoyl)glucosamine + H2O <=> UMP + Lipid X (R04549, EC 3.6.1.54). Catalysed by UDP-2,3-diacylglucosamine hydrolase: TMO_1769.
5. UDP-2,3-bis(3-hydroxytetradecanoyl)glucosamine + Lipid X <=> Lipid A disaccharide. UDP-2,3-bis(3-hydroxytetradecanoyl)glucosamine + Lipid X <=> UDP + Lipid A disaccharide (R04606, EC 2.4.1.182). Catalysed by lipid-A-disaccharide synthase: lpxB (TMO_1768).
6. Lipid A disaccharide <=> 2,3,2'3'-Tetrakis(3-hydroxytetradecanoyl)-D-glucosaminyl-1,6-beta-D-glucosamine 1,4'-bisphosphate. ATP + Lipid A disaccharide <=> ADP + 2,3,2'3'-Tetrakis(3-hydroxytetradecanoyl)-D-glucosaminyl-1,6-beta-D-glucosamine 1,4'-bisphosphate (R04657, EC 2.7.1.130). Catalysed by tetraacyldisaccharide 4'-kinase: lpxK (TMO_2834).
7. 2,3,2'3'-Tetrakis(3-hydroxytetradecanoyl)-D-glucosaminyl-1,6-beta-D-glucosamine 1,4'-bisphosphate <=> 3-Deoxy-D-manno-octulosonyl-lipid IV(A). 2,3,2'3'-Tetrakis(3-hydroxytetradecanoyl)-D-glucosaminyl-1,6-beta-D-glucosamine 1,4'-bisphosphate + CMP-3-deoxy-D-manno-octulosonate <=> 3-Deoxy-D-manno-octulosonyl-lipid IV(A) + CMP (R04658, EC 2.4.99.12). Catalysed by 3-deoxy-D-manno-octulosonic-acid transferase: waaA (TMO_2833).
8. 3-Deoxy-D-manno-octulosonyl-lipid IV(A) <=> KDO2-lipid IVA. 3-Deoxy-D-manno-octulosonyl-lipid IV(A) + CMP-3-deoxy-D-manno-octulosonate <=> KDO2-lipid IVA + CMP (R05074, EC 2.4.99.13). Catalysed by 3-deoxy-D-manno-octulosonic-acid transferase: waaA.
